Exchange and demand reactions in Fenollaria massiliensis
Subsystem of 938288.17 (emmamglass/ProbioticsAndWomensHealth), a genome-scale metabolic model of Fenollaria massiliensis. It holds 50 reactions.

Boundary reactions, extracellular, both ways: L-Histidine; PAN; Fe2+; L-Tyrosine; Mn2+; Ca2+; Folate; BIOT; Sulfate; Riboflavin; L-Methionine; L-Phenylalanine; Phosphate; D-Fructose; Mg; Inosine; L-Cysteine; Co2+; Deoxyuridine; Pyridoxol; L-Tryptophan; Nicotinamide; Trithionate; Thiamin; Cl-; Citrulline; Nitrate; L-Leucine; Na+; L-Proline; Nitrite; L-Alanine; L-Valine; K+; H+; Ubiquinol-8; H2O; D-fructose-6-phosphate; L-Arginine; L-Asparagine; L-Aspartate; L-Glutamine; L-Glutamate; Glycine; L-Isoleucine; L-Lysine; L-Serine; L-Threonine; D-Glucose.

Boundary reactions, cytosol, leaves the system: Biomass.